Sphingolipid metabolism in Latilactobacillus sakei
Subsystem of Lactobacillus sakei strain WiKim0063 (Tjmoutinho/Lactobacillus), a genome-scale metabolic model of Latilactobacillus sakei. It holds 4 reactions and 3 genes.
The model file names no subsystems; reactions are grouped by the subsystem or pathway that their identifiers have in BiGG, VMH, KEGG or MetaCyc, so a group may be only a fragment of its pathway.

1. beta-D-Galactosyl-1,4-beta-D-glucosylceramide galactohydrolase (rxn11567_c), EC 3.2.1.23
   H2O + LacCer ⇌ Galactose + Glucocerebroside  (cytosol)
   Genes: 1599__SBML_DOT7SBML_DOT__peg_._1663

2. Digalactosylceramide galactohydrolase (rxn11587_c), EC 3.2.1.22
   H2O + Digalactosylceramide ⇌ Galactose + Cerebroside  (cytosol)
   Genes: 1599__SBML_DOT7SBML_DOT__peg_._1739

3. Acylneuraminyl hydrolase (rxn02821_c), EC 3.2.1.18
   Neu5Ac + Cerebroside ⇌ H2O + GM4  (cytosol)
   Genes: 1599__SBML_DOT7SBML_DOT__peg_._789

4. beta-D-Galactosyl-1,4-beta-D-glucosylceramide galactohydrolase (rxn02409_c), EC 3.2.1.23
   H2O + LacCer ⇌ beta D-Galactose + Glucocerebroside  (cytosol)
   Genes: 1599__SBML_DOT7SBML_DOT__peg_._1663

Genes: 1599__SBML_DOT7SBML_DOT__peg_._1663, 1599__SBML_DOT7SBML_DOT__peg_._789, 1599__SBML_DOT7SBML_DOT__peg_._1739